# Cardiolipin Biosynthesis CL(10:0/i-17:0/18:2(9Z,11Z)/i-24:0) (SMP0181922, PW183614)

Organism: Homo sapiens
Category: Metabolite Pathway / Metabolic

## Description
Cardiolipin (CL) is an important component of the inner mitochondrial membrane where it constitutes about 20% of the total lipid composition. It is essential for the optimal function of numerous enzymes that are involved in mitochondrial energy metabolism (Wikipedia). Cardiolipin biosynthesis occurs mainly in the mitochondria, but there also exists an alternative synthesis route for CDP-diacylglycerol that takes place in the endoplasmic reticulum. This second route may supplement this pathway. All membrane-localized enzymes are coloured dark green in the image. First, dihydroxyacetone phosphate (or glycerone phosphate) from glycolysis is used by the cytosolic enzyme glycerol-3-phosphate dehydrogenase [NAD(+)] to synthesize sn-glycerol 3-phosphate. Second, the mitochondrial outer membrane enzyme glycerol-3-phosphate acyltransferase esterifies an acyl-group to the sn-1 position of sn-glycerol 3-phosphate to form 1-acyl-sn-glycerol 3-phosphate (lysophosphatidic acid or LPA). Third, the enzyme 1-acyl-sn-glycerol-3-phosphate acyltransferase converts LPA into phosphatidic acid (PA or 1,2-diacyl-sn-glycerol 3-phosphate) by esterifying an acyl-group to the sn-2 position of the glycerol backbone. PA is then transferred to the inner mitochondrial membrane to continue cardiolipin synthesis. Fourth, magnesium-dependent phosphatidate cytidylyltransferase catalyzes the conversion of PA into CDP-diacylglycerol. Fifth, CDP-diacylglycerol--glycerol-3-phosphate 3-phosphatidyltransferase synthesizes phosphatidylglycerophosphate (PGP). Sixth, phosphatidylglycerophosphatase and protein-tyrosine phosphatase dephosphorylates PGP to form phosphatidylglycerol (PG). Last, cardiolipin synthase catalyzes the synthesis of cardiolipin by transferring a phosphatidyl group from a second CDP-diacylglycerol to PG. It requires a divalent metal cation cofactor.

## Proteins
Glycerol-3-phosphate dehydrogenase [NAD(+)], cytoplasmic (GPD1, P21695); 1-Acyl-sn-glycerol-3-phosphate acyltransferase epsilon (AGPAT5, Q9NUQ2); Phosphatidate cytidylyltransferase 2 (CDS2, O95674); CDP-diacylglycerol--glycerol-3-phosphate 3-phosphatidyltransferase, mitochondrial (PGS1, Q32NB8); Phosphatidylglycerophosphatase and protein-tyrosine phosphatase 1 (PTPMT1, Q8WUK0); Cardiolipin synthase (CRLS1, Q9UJA2); Glycerol-3-phosphate acyltransferase

## Genes in the diagram
GPAM

## Metabolites
CDP-DG(18:2(9Z,11Z)/i-24:0); Coenzyme A; Cytidine monophosphate; Cytidine triphosphate; Decanoyl-CoA; Dihydroxyacetone phosphate; Glycerol 3-phosphate; Hydrogen Ion; Isoheptadecanoyl-CoA; LysoPA(10:0/0:0); NAD; NADH; PA(10:0/i-17:0); PG(16:0/16:0); Phosphate; Pyrophosphate; Water

## Reactions among these elements
1. Dihydroxyacetone phosphate + NADH => Glycerol 3-phosphate + NAD; enzyme: Glycerol-3-phosphate dehydrogenase [NAD(+)], cytoplasmic (GPD1)
2. Decanoyl-CoA + Glycerol 3-phosphate => Coenzyme A + LysoPA(10:0/0:0); enzyme: Glycerol-3-phosphate acyltransferase (GPAM), glycerol-3-phosphate acyltransferase
3. LysoPA(10:0/0:0) + Isoheptadecanoyl-CoA => Coenzyme A + PA(10:0/i-17:0); enzyme: 1-Acyl-sn-glycerol-3-phosphate acyltransferase epsilon

## References
PMID 16678169, PMID 21173190, PMID 22409430, PMID 18238778, PMID 24549054, PMID 7772607, PMID 14702039, PMID 17974005